seed.pwy517 in an organism or community that the file does not name
Subsystem of Methanothermobacter_A_sp_ (MetabioinfomicsLab/Sanguineti_2025_code), a genome-scale metabolic model of an organism or community that the file does not name. It holds 3 reactions and 1 gene.

1. S-Adenosyl-L-methionine:uroporphyrin-III C-methyltransferase, EC 2.1.1.107
   2 S-Adenosyl-L-methionine + UroporphyrinogenIII ⇌ H+ + 2 S-Adenosyl-homocysteine + Precorrin 2  (cytosol)
   Genes: mca_mca_bin_63425_contig_92283_465_1157

2. S-adenosyl-L-methionine:uroporphyrinogen-III C-methyltransferase, EC 2.1.1.107
   S-Adenosyl-L-methionine + UroporphyrinogenIII ⇌ H+ + S-Adenosyl-homocysteine + Precorrin 1  (cytosol)
   Genes: mca_mca_bin_63425_contig_92283_465_1157

3. S-adenosyl-L-methionine:precorrin-1 C-methyltransferase, EC 2.1.1.107
   S-Adenosyl-L-methionine + Precorrin 1 ⇌ S-Adenosyl-homocysteine + Precorrin 2  (cytosol)
   Genes: mca_mca_bin_63425_contig_92283_465_1157